One subsystem of Path2Models BMID000000141483, a genome-scale metabolic model of Streptococcus pyogenes serotype M12 (strain MGAS2096): 15 reactions and 19 genes.
The model assigns no subsystems; reactions are grouped by the KEGG pathway of their KEGG reaction, so a group may be only a fragment of its pathway. Arrows are two-way because the pipeline did not curate directions.

- H2O + 4-nitrophenyl phosphate <=> H(+) + 4-nitrophenolate + phosphate in the intracellular. 4-Nitrophenyl phosphate phosphohydrolase (EC 3.1.3.1, 3.1.3.2, 3.1.3.41), encoded by MGAS2096_Spy0910 or MGAS2096_Spy1626 or MGAS2096_Spy0841. KEGG R03024.
- boric acid + phenol <=> phenylboronic acid + dioxygen in the intracellular. R07697 (EC 1.14.-.-), encoded by MGAS2096_Spy0991. KEGG R07697.
- 3 H(+) + 2-hydroxy-4-nitrophenolate + dioxygen <=> nitrite + H2O + benzene-1,2,4-triol in the intracellular. R05265 (EC 1.14.-.-), encoded by MGAS2096_Spy0991. KEGG R05265.
- H(+) + dioxygen + nitrobenzene <=> nitrite + catechol in the intracellular. nitrobenzene 1,2-dioxygenase (EC 1.14.-.-), encoded by MGAS2096_Spy0991. KEGG R07706.
- dioxygen + aniline <=> NH4(+) + catechol in the intracellular. aniline dioxygenase (EC 1.14.-.-), encoded by MGAS2096_Spy0991. KEGG R07700.
- H2O + benzamide <=> NH4(+) + benzoate in the intracellular. Acylamide aminohydrolase (EC 3.5.1.13, 3.5.1.4, 3.5.5.1), encoded by MGAS2096_Spy0777. KEGG R05590.
- H2O + Benzoyl phosphate <=> 2 H(+) + benzoate + phosphate in the intracellular. Benzoyl phosphate phosphohydrolase (EC 3.6.1.7), encoded by MGAS2096_Spy0314. KEGG R01421.
- CoA + 3-hydroxy-5- oxohexanoyl-CoA <=> acetyl-CoA(4-) + (S)-3-hydroxybutanoyl-CoA(4-) in the intracellular. R07833 (EC 2.3.1.-), encoded by MGAS2096_Spy0940 or MGAS2096_Spy1118 or MGAS2096_Spy1293 or MGAS2096_Spy1313 or MGAS2096_Spy1500 or MGAS2096_Spy1727 or MGAS2096_Spy1823. KEGG R07833.
- H2O + crotonoyl-CoA(4-) <=> (S)-3-hydroxybutanoyl-CoA(4-) in the intracellular. (S)-3-Hydroxybutanoyl-CoA hydro-lyase (EC 4.2.1.-, 4.2.1.116, 4.2.1.17, 4.2.1.55), no gene assigned. KEGG R03026.
- acetate + 3-hydroxy-5- oxohexanoyl-CoA <=> acetyl-CoA(4-) + 3-hydroxy-5-oxohexanoate in the intracellular. 3-hydroxy-5-oxohexanoyl-CoA:acetate CoA-transferase (EC 2.8.3.-, 2.8.3.8), encoded by MGAS2096_Spy0124 or MGAS2096_Spy0125 or MGAS2096_Spy1366 or MGAS2096_Spy1367. KEGG R07832.
- H2O + Dihydrophloroglucinol <=> H(+) + 3-hydroxy-5-oxohexanoate in the intracellular. R07831 (EC 3.7.1.-), no gene assigned. KEGG R07831.
- H2O + 4-sulfomuconolactone <=> H(+) + maleylacetate + HSO(3)(-) in the intracellular. R05420 (EC 3.1.1.-, 3.1.1.92), encoded by MGAS2096_Spy1068 or MGAS2096_Spy1433. KEGG R05420.
- H(+) + gallate <=> CO(2) + pyrogallol in the intracellular. Gallate carboxy-lyase (EC 4.1.1.59), no gene assigned. KEGG R03247.
- pyrogallol + 1,2,3,5-tetrahydroxybenzene <=> phloroglucinol + 1,2,3,5-tetrahydroxybenzene in the intracellular. 1,2,3,5-Tetrahydroxybenzene:1,2,3-trihydroxybenzene hydroxytransferase (EC 1.97.1.2), no gene assigned. KEGG R04297.
- H(+) + phloroglucinol + NADPH <=> Dihydrophloroglucinol + NADP(+) in the intracellular. dihydrophloroglucinol:NADP+ oxidoreductase (EC 1.3.1.57), no gene assigned. KEGG R05308.

Genes: MGAS2096_Spy0910, MGAS2096_Spy1626, MGAS2096_Spy0841, MGAS2096_Spy0991, MGAS2096_Spy0314, MGAS2096_Spy0777, MGAS2096_Spy0940, MGAS2096_Spy1118, MGAS2096_Spy1293, MGAS2096_Spy1313, MGAS2096_Spy1500, MGAS2096_Spy1727, MGAS2096_Spy1823, MGAS2096_Spy0124, MGAS2096_Spy0125, MGAS2096_Spy1366, MGAS2096_Spy1367, MGAS2096_Spy1068, MGAS2096_Spy1433

Subsystem: Aminobenzoate degradation